Nucleotide salvage pathway in an organism or community that the file does not name
Subsystem of Leaf61 (apachecolab/GEM-Generation-Pipeline), a genome-scale metabolic model of an organism or community that the file does not name. It holds 3 reactions and 4 genes.

1. Guanine phosphoribosyltransferase, EC 2.4.2.22, 2.4.2.7, 2.4.2.8
   Guanine + 5-Phospho-alpha-D-ribose 1-diphosphate → GMP + Diphosphate  (cytosol)
   Genes: WP_056143175.1 or WP_056143446.1
   Rhea 25424, 25425; KEGG R01229; MetaNetX MNXR145113

2. Hypoxanthine phosphoribosyltransferase (Hypoxanthine), EC 2.4.2.8
   Hypoxanthine + 5-Phospho-alpha-D-ribose 1-diphosphate → IMP + Diphosphate  (cytosol)
   Genes: WP_056143175.1 or WP_056143446.1
   Rhea 17973, 17974; KEGG R01132; MetaNetX MNXR145269

3. Uracil phosphoribosyltransferase, EC 2.4.2.9
   5-Phospho-alpha-D-ribose 1-diphosphate + Uracil → Diphosphate + UMP  (cytosol)
   Genes: WP_019920820.1 or WP_056137711.1
   Rhea 13017, 13018; KEGG R00966; MetaNetX MNXR188980